Glyoxylate and dicarboxylate metabolism in an organism or community that the file does not name
Subsystem of C__beijerinckii__iCM926 (wbryant/incognito), a genome-scale metabolic model of an organism or community that the file does not name. It holds 9 reactions and 9 genes.

reaction | equation | compartment | EC | gene rule | PMID
GLYOR | 12ethd + nad <-> gcald + 3 h + nadh | cytoplasm | - | Cbei_0455 | -
GCALDD: Glycolaldehyde dehydrogenase | gcald + h2o + nad <-> glyclt + 2 h + nadh | cytoplasm | 1.2.1.21 | Cbei_4936 | -
GLYCTO2: Glycolate oxidase | glyclt + q8 -> glx + q8h2 | cytoplasm | - | Cbei_0312 | -
GLXCL: Glyoxalate carboligase | 2 glx + h -> 2h3oppan + co2 | cytoplasm | 4.1.1.47 | Cbei_0217 | -
TRSAR | 2h3oppan + h + nadh -> glyc-R + nad | cytoplasm | - | Cbei_1311 | -
TRSARy | 2h3oppan + h + nadph -> glyc-R + nadp | cytoplasm | - | Cbei_1311 | -
GLYCLTDx: Glycolate dehydrogenase (NAD) | glx + h + nadh -> glyclt + nad | cytoplasm | 1.1.1.26, 1.1.1.29, 1.1.1.79 | Cbei_1946 | -
PGLYCP: Phosphoglycolate phosphatase | 2pglyc + h2o -> glyclt + pi | cytoplasm | 3.1.3.18 | Cbei_2326 or Cbei_3741 | -
TARTD: L(+)-tartrate dehydratase | tartr-L -> h2o + oaa | cytoplasm | 4.2.1.32 | Cbei_0189 | -